Teichoic acid biosynthesis - Staphylococcus aureus subsp. aureus JKD6008 (MRSA/VISA)
KEGG pathway suk00552
Organism: Staphylococcus aureus subsp. aureus JKD6008 (MRSA/VISA) (Prokaryotes > Bacteria > Bacilli > Staphylococcus)
Derived from the reference map by orthology, which does not show that the pathway is active here.
Class: Metabolism > Glycan biosynthesis and metabolism

Reactions:
- di-trans,poly-cis-Undecaprenyl diphosphate => di-trans,poly-cis-Undecaprenyl phosphate. di-trans,poly-cis-Undecaprenyl diphosphate + H2O <=> di-trans,poly-cis-Undecaprenyl phosphate + Orthophosphate (R05627, EC 3.6.1.27). Catalysed by undecaprenyl-diphosphatase: uppP (SAA6008_00700).
- UDP-N-acetyl-D-glucosamine + di-trans,poly-cis-Undecaprenyl phosphate => beta-GlcNAc-P-undecaprenol. UDP-N-acetyl-D-glucosamine + di-trans,poly-cis-Undecaprenyl phosphate <=> UDP + beta-GlcNAc-P-undecaprenol (R12808). Catalysed by lipoteichoic acid polyisoprenyl-phosphate beta-N-acetylglucosaminyltransferase: SAA6008_00720.
- beta-GlcNAc-P-undecaprenol + Polyglycerolphosphate lipoteichoic acid => (DAG)1 (Glc)2 (GlcNAc)1 (Gro)2 (*)1 (P)2. n beta-GlcNAc-P-undecaprenol + Polyglycerolphosphate lipoteichoic acid <=> n di-trans,poly-cis-Undecaprenyl phosphate + G13185 (R12811). Catalysed by lipoteichoic acid glycosylation protein: yfhO (SAA6008_01197).
- D-Alanine + (DAG)1 (Glc)2 (GlcNAc)1 (Gro)2 (*)1 (P)2 => (Ala)1 (DAG)1 (Glc)2 (GlcNAc)1 (Gro)2 (*)1 (P)2. ATP + D-Alanine + G13185 <=> AMP + Diphosphate + G13186 (R12812, EC 6.1.1.13). Catalysed by D-alanine--poly(phosphoribitol) ligase subunit 1: dltA (SAA6008_00883); membrane protein involved in D-alanine export: dltB (SAA6008_00884); D-alanine transfer protein: dltD (SAA6008_00886); D-alanine--poly(phosphoribitol) ligase subunit 2: dltC (SAA6008_00885).
- D-Alanine + (DAG)1 (Gal)2 (Glc)1 (Gro)2 (*)1 (P)2 => (Ala)1 (DAG)1 (Gal)2 (Glc)1 (Gro)2 (*)1 (P)2. ATP + D-Alanine + G13192 <=> AMP + Diphosphate + G13193 (R12904, EC 6.1.1.13). Catalysed by D-alanine--poly(phosphoribitol) ligase subunit 1: dltA; membrane protein involved in D-alanine export: dltB; D-alanine transfer protein: dltD; D-alanine--poly(phosphoribitol) ligase subunit 2: dltC.
- UDP-N-acetyl-D-glucosamine + di-trans,poly-cis-Undecaprenyl phosphate => N-Acetyl-alpha-D-glucosaminyl-diphospho-ditrans,octacis-undecaprenol. UDP-N-acetyl-D-glucosamine + di-trans,poly-cis-Undecaprenyl phosphate <=> N-Acetyl-alpha-D-glucosaminyl-diphospho-ditrans,octacis-undecaprenol + UMP (R12859, EC 2.7.8.33). Catalysed by UDP-GlcNAc:undecaprenyl-phosphate/decaprenyl-phosphate GlcNAc-1-phosphate transferase: SAA6008_00762.
- N-Acetyl-alpha-D-glucosaminyl-diphospho-ditrans,octacis-undecaprenol + UDP-N-acetyl-D-mannosamine => N-Acetyl-beta-D-mannosaminyl-(1->4)-N-acetyl-alpha-D-glucosaminyl-diphospho-ditrans,octacis-undecaprenol. UDP-N-acetyl-D-mannosamine + N-Acetyl-alpha-D-glucosaminyl-diphospho-ditrans,octacis-undecaprenol <=> N-Acetyl-beta-D-mannosaminyl-(1->4)-N-acetyl-alpha-D-glucosaminyl-diphospho-ditrans,octacis-undecaprenol + UDP (R06129, EC 2.4.1.187). Catalysed by N-acetylglucosaminyldiphosphoundecaprenol N-acetyl-beta-D-mannosaminyltransferase: wecG (SAA6008_00653).
- N-Acetyl-beta-D-mannosaminyl-(1->4)-N-acetyl-alpha-D-glucosaminyl-diphospho-ditrans,octacis-undecaprenol + CDP-glycerol => 4-O-[(2R)-1-Glycerophospho]-N-acetyl-beta-D-mannosaminyl-(1->4)-N-acetyl-alpha-D-glucosaminyl-diphospho-ditrans,octacis-undecaprenol. CDP-glycerol + N-Acetyl-beta-D-mannosaminyl-(1->4)-N-acetyl-alpha-D-glucosaminyl-diphospho-ditrans,octacis-undecaprenol <=> CMP + 4-O-[(2R)-1-Glycerophospho]-N-acetyl-beta-D-mannosaminyl-(1->4)-N-acetyl-alpha-D-glucosaminyl-diphospho-ditrans,octacis-undecaprenol (R12860, EC 2.7.8.44). Catalysed by teichoic acid glycerol-phosphate primase: tagB (SAA6008_00656).
- PolyGroP-WTA + UDP-D-glucose => alpha-Glycosylated WTA. n UDP-D-glucose + PolyGroP-WTA <=> n UDP + alpha-Glycosylated WTA (R12862, EC 2.4.1.52). Catalysed by poly(glycerol-phosphate) alpha-glucosyltransferase: SAA6008_00572, SAA6008_00573.
- D-Alanine + alpha-Glycosylated WTA => (Ala)1 (Glc)1 (GlcNAc)1 (Gro)2 (ManNAc)1 (*)1 (P)2 (PP-Und)1. ATP + D-Alanine + alpha-Glycosylated WTA <=> AMP + Diphosphate + G13180 (R12863, EC 6.1.1.13). Catalysed by D-alanine--poly(phosphoribitol) ligase subunit 1: dltA; membrane protein involved in D-alanine export: dltB; D-alanine transfer protein: dltD; D-alanine--poly(phosphoribitol) ligase subunit 2: dltC.
- CDP-ribitol + Und-PP-GlcNAc-ManNAc-GroP-RboP => PolyRboP-WTA. n CDP-ribitol + Und-PP-GlcNAc-ManNAc-GroP-RboP <=> n CMP + PolyRboP-WTA (R12865, EC 2.7.8.47). Catalysed by CDP-ribitol ribitolphosphotransferase / teichoic acid ribitol-phosphate polymerase: SAA6008_00226, SAA6008_00231.
- D-Alanine + beta-Glycosylated WTA => (Ala)1 (Glc)1 (GlcNAc)1 (Gro)1 (ManNAc)1 (Rib-ol)2 (*)1 (P)3 (PP-Und)1. ATP + D-Alanine + beta-Glycosylated WTA <=> AMP + Diphosphate + G13171 (R12867, EC 6.1.1.13). Catalysed by D-alanine--poly(phosphoribitol) ligase subunit 1: dltA; membrane protein involved in D-alanine export: dltB; D-alanine transfer protein: dltD; D-alanine--poly(phosphoribitol) ligase subunit 2: dltC.
- CDP-glycerol + 4-O-[(2R)-1-Glycerophospho]-N-acetyl-beta-D-mannosaminyl-(1->4)-N-acetyl-alpha-D-glucosaminyl-diphospho-ditrans,octacis-undecaprenol => (GlcNAc)1 (Gro)2 (ManNAc)1 (P)2 (PP-Und)1. CDP-glycerol + 4-O-[(2R)-1-Glycerophospho]-N-acetyl-beta-D-mannosaminyl-(1->4)-N-acetyl-alpha-D-glucosaminyl-diphospho-ditrans,octacis-undecaprenol <=> CMP + G13172 (R12868, EC 2.7.8.45). Catalysed by teichoic acid glycerol-phosphate transferase: tarF (SAA6008_00228).
- (GlcNAc)1 (Gro)2 (ManNAc)1 (P)2 (PP-Und)1 + CDP-ribitol => (GlcNAc)1 (Gro)2 (ManNAc)1 (Rib-ol)1 (*)1 (P)3 (PP-Und)1. n CDP-ribitol + G13172 <=> n CMP + G13173 (R12869, EC 2.7.8.14). Catalysed by CDP-ribitol ribitolphosphotransferase / teichoic acid ribitol-phosphate polymerase: SAA6008_00226, SAA6008_00231.
- (GlcNAc)1 (Gro)2 (ManNAc)1 (Rib-ol)1 (*)1 (P)3 (PP-Und)1 + UDP-N-acetyl-D-glucosamine => alpha-O-GlcNAcylated WTA. n UDP-N-acetyl-D-glucosamine + G13173 <=> n UDP + alpha-O-GlcNAcylated WTA (R12870, EC 2.4.1.70). Catalysed by poly(ribitol-phosphate) alpha-N-acetylglucosaminyltransferase: SAA6008_00990.
- D-Alanine + alpha-O-GlcNAcylated WTA => (Ala)1 (GlcNAc)2 (Gro)2 (ManNAc)1 (Rib-ol)1 (*)1 (P)3 (PP-Und)1. ATP + D-Alanine + alpha-O-GlcNAcylated WTA <=> AMP + Diphosphate + G13175 (R12871, EC 6.1.1.13). Catalysed by D-alanine--poly(phosphoribitol) ligase subunit 1: dltA; membrane protein involved in D-alanine export: dltB; D-alanine transfer protein: dltD; D-alanine--poly(phosphoribitol) ligase subunit 2: dltC.
- (GlcNAc)1 (Gro)2 (ManNAc)1 (Rib-ol)1 (*)1 (P)3 (PP-Und)1 + UDP-N-acetyl-D-glucosamine => beta-O-GlcNAcylated WTA. n UDP-N-acetyl-D-glucosamine + G13173 <=> n UDP + beta-O-GlcNAcylated WTA (R12872, EC 2.4.1.355). Catalysed by poly(ribitol-phosphate) beta-N-acetylglucosaminyltransferase: SAA6008_00232.
- D-Alanine + beta-O-GlcNAcylated WTA => (Ala)1 (GlcNAc)2 (Gro)2 (ManNAc)1 (Rib-ol)1 (*)1 (P)3 (PP-Und)1. ATP + D-Alanine + beta-O-GlcNAcylated WTA <=> AMP + Diphosphate + G13177 (R12873, EC 6.1.1.13). Catalysed by D-alanine--poly(phosphoribitol) ligase subunit 1: dltA; membrane protein involved in D-alanine export: dltB; D-alanine transfer protein: dltD; D-alanine--poly(phosphoribitol) ligase subunit 2: dltC.
- D-Alanine + (GlcNAc)2 (Gro)2 (ManNAc)1 (Rib-ol)1 (*)1 (P)3 (PP-Und)1 => (Ala)1 (GlcNAc)2 (Gro)2 (ManNAc)1 (Rib-ol)1 (*)1 (P)3 (PP-Und)1. ATP + D-Alanine + G13178 <=> AMP + Diphosphate + G13179 (R12875, EC 6.1.1.13). Catalysed by D-alanine--poly(phosphoribitol) ligase subunit 1: dltA; membrane protein involved in D-alanine export: dltB; D-alanine transfer protein: dltD; D-alanine--poly(phosphoribitol) ligase subunit 2: dltC.
- UDP-N-acetyl-alpha-D-glucosamine => UDP-2-acetamido-4-dehydro-2,6-dideoxyglucose. UDP-N-acetyl-alpha-D-glucosamine <=> UDP-2-acetamido-4-dehydro-2,6-dideoxyglucose + H2O (R10266, EC 4.2.1.135). Catalysed by UDP-N-acetylglucosamine 4,6-dehydratase: cap5D (SAA6008_00130).
- UDP-D-glucose + 1,2-Diacyl-sn-glycerol => beta-Glc-DAG. UDP-D-glucose + 1,2-Diacyl-sn-glycerol <=> UDP + beta-Glc-DAG (R12898, EC 2.4.1.315). Catalysed by processive 1,2-diacylglycerol beta-glucosyltransferase: ypfP (SAA6008_00972).
- UDP-D-glucose + beta-Glc-DAG => Glc2-DAG. UDP-D-glucose + beta-Glc-DAG <=> UDP + Glc2-DAG (R12899, EC 2.4.1.315). Catalysed by processive 1,2-diacylglycerol beta-glucosyltransferase: ypfP.
- Phosphatidylglycerol + Glc2-DAG => GroP-Glc2DAG. Phosphatidylglycerol + Glc2-DAG <=> 1,2-Diacyl-sn-glycerol + GroP-Glc2DAG (R12900, EC 2.7.8.20). Catalysed by lipoteichoic acid synthase: SAA6008_00734.
- Phosphatidylglycerol + GroP-Glc2DAG => Polyglycerolphosphate lipoteichoic acid. n Phosphatidylglycerol + GroP-Glc2DAG <=> n 1,2-Diacyl-sn-glycerol + Polyglycerolphosphate lipoteichoic acid (R12901). Catalysed by lipoteichoic acid synthase: SAA6008_00734.
- Phosphatidylglycerol + GroP-Gal-Glc-DAG => Polyglycerolphosphate lipoteichoic acid. n Phosphatidylglycerol + GroP-Gal-Glc-DAG <=> n 1,2-Diacyl-sn-glycerol + Polyglycerolphosphate lipoteichoic acid (R12813). Catalysed by lipoteichoic acid synthase: SAA6008_00734.

Other genes on the map:
- SAA6008_01011: cell envelope-related function transcriptional attenuator, LytR/CpsA family [K01005; EC 2.7.8.-]
- msrR (SAA6008_01327): cell envelope-related function transcriptional attenuator, LytR/CpsA family [K01005; EC 2.7.8.-]
- SAA6008_02345: cell envelope-related function transcriptional attenuator, LytR/CpsA family [K01005; EC 2.7.8.-]
